Generated by homology with MetaCyc database (JunGeng/Microbiota-D3): TCA cycle IV (2-oxoglutarate decarboxylase)
Organism: Clostridium sp.
3 reactions and 4 genes.

reaction | equation | compartment | EC | gene rule | PMID
FUMHYDR-RXN: fumarase;fumarate hydratase;fumarase C;fumarase A;fumarase B | (S)-malate <=> fumarate + H2O | system | 4.2.1.2 | WP_044945526.1 | -
CITSYN-RXN: citrate synthase | acetyl-CoA + oxaloacetate + H2O => citrate + CoA + H+ | system | 2.3.3.16, 2.3.3.1 | WP_008402756.1 or WP_119962654.1 | -
ISOCITDEH-RXN: isocitrate dehydrogenase;NADP-dependent isocitrate dehydrogenase;NADP+-dependent isocitrate dehydrogenase | NADP+ + D-threo-isocitrate <=> 2-oxoglutarate + CO2 + NADPH | system | 1.1.1.42 | WP_008401383.1 | -